Inorganic Ion Transport and Metabolism in Renibacterium salmoninarum ATCC 33209
Subsystem of KBase model GCF_000018885.1, a genome-scale metabolic model of Renibacterium salmoninarum ATCC 33209. It holds 6 reactions and 12 genes.
The model file names no subsystems; reactions are grouped by the subsystem or pathway that their identifiers have in BiGG, VMH, KEGG or MetaCyc, so a group may be only a fragment of its pathway.

reaction | equation | compartment | EC | gene rule | PMID
Cadmium-translocating P-type ATPase | H2O [cytosol] + ATP [cytosol] + Cd2+ [cytosol] => ADP [cytosol] + Phosphate [cytosol] + H+ [cytosol] + Cd2+ [extracellular space] | several | 3.6.3.3, 3.6.3.46, 3.A.3.-.- | RSAL33209_RS02450 and RSAL33209_RS09130 and RSAL33209_RS09635 | -
phosphate-transporting ATPase | H2O [cytosol] + ATP [cytosol] + Phosphate [extracellular space] <=> ADP [cytosol] + 2 Phosphate [cytosol] + H+ [cytosol] | several | 3.6.3.27, 3.A.1.7.-, 7.3.2.1 | RSAL33209_RS13960 and RSAL33209_RS13955 and RSAL33209_RS13965 and RSAL33209_RS13950 | -
zinc transport via ABC system | H2O [cytosol] + ATP [cytosol] + Zn2+ [extracellular space] => ADP [cytosol] + Phosphate [cytosol] + Zn2+ [cytosol] + H+ [cytosol] | several | 3.A.1.15.-, 7.2.2.s | RSAL33209_RS06060 and RSAL33209_RS06050 and RSAL33209_RS06055 and RSAL33209_RS16720 | -
K(+)-importing ATPase | H2O [cytosol] + ATP [cytosol] + K+ [extracellular space] => ADP [cytosol] + Phosphate [cytosol] + H+ [cytosol] + K+ [cytosol] | several | 3.6.3.10, 3.6.3.12, 7.2.2.d | RSAL33209_RS03925 | -
ATP phosphohydrolase (ferric-ion-transporting) | H2O [cytosol] + ATP [cytosol] + fe3 [extracellular space] => ADP [cytosol] + Phosphate [cytosol] + H+ [cytosol] + fe3 [cytosol] | several | 3.6.3.30, 7.2.2.e | - | -
Mercury (Hg+2) ABC transporter | H2O [cytosol] + ATP [cytosol] + Hg2+ [cytosol] => ADP [cytosol] + Phosphate [cytosol] + H+ [cytosol] + Hg2+ [extracellular space] | several | - | RSAL33209_RS02450 and RSAL33209_RS09130 and RSAL33209_RS09635 | -

Genes: RSAL33209_RS02450, RSAL33209_RS09130, RSAL33209_RS09635, RSAL33209_RS13960, RSAL33209_RS13955, RSAL33209_RS13965, RSAL33209_RS13950, RSAL33209_RS06060, RSAL33209_RS06050, RSAL33209_RS06055, RSAL33209_RS16720, RSAL33209_RS03925